One subsystem of Path2Models BMID000000141194, a genome-scale metabolic model of Chlamydia trachomatis serovar L2 (strain 434/Bu / ATCC VR-902B): 23 reactions and 24 genes.
The model assigns no subsystems; reactions are grouped by the KEGG pathway of their KEGG reaction, so a group may be only a fragment of its pathway. Arrows are two-way because the pipeline did not curate directions.

1. Acetyl-CoA:carbon-dioxide ligase (ADP-forming), EC 6.4.1.2
   H(+) + malonyl-CoA(5-) + ADP + phosphate ⇌ acetyl-CoA(4-) + ATP + bicarbonate  (intracellular)
   Genes: CTL0378 or CTL0379 or CTL0517 or CTL0545

2. acetyl-CoA:enzyme N6-(dihydrolipoyl)lysine S-acetyltransferase, EC 2.3.1.12
   dihydrolipoylprotein + acetyl-CoA(4-) ⇌ CoA + [Dihydrolipoyllysine-residue acetyltransferase] S-acetyldihydrolipoyllysine  (intracellular)
   Genes: CTL0499 or CTL0497 or CTL0498 or CTL0820

3. R03270, EC 1.2.4.1
   H(+) + [Dihydrolipoyllysine-residue acetyltransferase] S-acetyldihydrolipoyllysine + Thiamine diphosphate ⇌ 2-Hydroxyethyl-ThPP + Enzyme N6-(lipoyl)lysine  (intracellular)
   Genes: CTL0497 or CTL0498 or CTL0499 or CTL0820

4. pyruvate:thiamin diphosphate acetaldehydetransferase (decarboxylating), EC 1.2.4.1, 2.2.1.6, 4.1.1.1
   H(+) + H(+) + pyruvate + Thiamine diphosphate ⇌ CO(2) + 2-Hydroxyethyl-ThPP  (intracellular)
   Genes: CTL0497 or CTL0498 or CTL0499 or CTL0820 or MetaCyc_GJU4_259_MONOMER or MetaCyc_GJU4_260_MONOMER or MetaCyc_GJU4_261_MONOMER

5. GTP:oxaloacetate carboxy-lyase (adding GTP;phosphoenolpyruvate-forming), EC 4.1.1.32
   H(+) + oxaloacetate + GTP ⇌ CO(2) + GDP(2-) + phosphoenolpyruvate  (intracellular)
   Genes: CTL0079 or MetaCyc_GJU4_751_MONOMER

6. ITP:oxaloacetate carboxy-lyase (adding ITP; phosphoenolpyruvate-forming), EC 4.1.1.32, 4.1.1.49
   H(+) + CO(2) + phosphoenolpyruvate + IDP ⇌ ITP(3-) + oxaloacetate  (intracellular)
   Genes: CTL0079

7. (S)-malate:NAD+ oxidoreductase, EC 1.1.1.299, 1.1.1.37, 1.1.1.38
   H(+) + NADH(2-) + oxaloacetate ⇌ NAD(+) + (S)-malate  (intracellular)
   Genes: CTL0630

8. (S)-malate:NADP+ oxidoreductase, EC 1.1.1.299, 1.1.1.82
   H(+) + oxaloacetate + NADPH ⇌ NADP(+) + (S)-malate  (intracellular)
   Genes: CTL0630 or MetaCyc_GJU4_397_MONOMER

9. (S)-malate:NAD+ oxidoreductase (decarboxylating), EC 1.1.1.38, 1.1.1.39, 1.1.1.40, 4.1.1.3
   NAD(+) + (S)-malate ⇌ NADH(2-) + CO(2) + pyruvate  (intracellular)
   Genes: MetaCyc_GJU4_397_MONOMER

10. pyruvate:ferredoxin 2-oxidoreductase (CoA-acetylating), EC 1.2.7.-, 1.2.7.1
   H(+) + CO(2) + reduced ferredoxin + acetyl-CoA(4-) ⇌ CoA + oxidized ferredoxin + pyruvate  (intracellular)
   Genes: CTL0497 or CTL0498 or CTL0499 or CTL0820

11. ATP:pyruvate 2-O-phosphotransferase, EC 2.7.1.40
   pyruvate + ATP ⇌ H(+) + ADP + phosphoenolpyruvate  (intracellular)
   Genes: CTL0586 or CTL0762 or MetaCyc_GJU4_351_MONOMER

12. NTP:pyruvate O2-phosphotransferase, EC 2.7.1.40
   pyruvate + ribonucleoside triphosphate ⇌ ribonucleoside diphosphate + phosphoenolpyruvate  (intracellular)
   Genes: CTL0586

13. ATP:oxaloacetate carboxy-lyase (transphosphorylating;phosphoenolpyruvate-forming), EC 4.1.1.49
   CO(2) + ADP + phosphoenolpyruvate ⇌ ATP + oxaloacetate  (intracellular)
   Genes: CTL0079 or MetaCyc_GJU4_751_MONOMER

14. phosphate:oxaloacetate carboxy-lyase (adding phosphate;phosphoenolpyruvate-forming), EC 4.1.1.31
   H(+) + oxaloacetate + phosphate ⇌ CO(2) + H2O + phosphoenolpyruvate  (intracellular)
   Genes: CTL0079

15. (S)-Malate:NADP+ oxidoreductase(oxaloacetate-decarboxylating), EC 1.1.1.38, 1.1.1.39, 1.1.1.40, 4.1.1.3
   CO(2) + pyruvate + NADPH ⇌ NADP(+) + (S)-malate  (intracellular)
   Genes: MetaCyc_GJU4_397_MONOMER

16. (S)-malate hydro-lyase (fumarate-forming), EC 4.2.1.2
   H2O + fumarate(2-) ⇌ (S)-malate  (intracellular)

17. diphosphate:oxaloacetate carboxy-lyase (transphosphorylating;phosphoenolpyruvate-forming), EC 4.1.1.38
   CO(2) + phosphoenolpyruvate + phosphate ⇌ diphosphate(3-) + oxaloacetate  (intracellular)
   Genes: MetaCyc_GJU4_751_MONOMER

18. ATP:pyruvate,water phosphotransferase, EC 2.7.9.2
   H2O + pyruvate + ATP ⇌ 2 H(+) + AMP + phosphoenolpyruvate + phosphate  (intracellular)
   Genes: CTL0586

19. Acetyl-CoA:formate C-acetyltransferase, EC 1.97.1.4, 2.3.1.54
   CoA + pyruvate ⇌ acetyl-CoA(4-) + formate  (intracellular)
   Genes: CTL0497 or CTL0498 or CTL0499 or CTL0820

20. (R)-Lactate:NAD+ oxidoreductase, EC 1.1.1.28
   H(+) + NADH(2-) + pyruvate ⇌ (R)-lactate + NAD(+)  (intracellular)

21. enzyme N6-(dihydrolipoyl)lysine:NAD+ oxidoreductase, EC 1.8.1.4
   H(+) + NADH(2-) + Enzyme N6-(lipoyl)lysine ⇌ dihydrolipoylprotein + NAD(+)  (intracellular)
   Genes: CTL0820 or CTL0310 or CTL0311 or CTL0657 or CTL0594 or CTL0497 or CTL0498 or CTL0499

22. (S)-Lactate:NAD+ oxidoreductase, EC 1.1.1.27
   H(+) + NADH(2-) + pyruvate ⇌ (S)-lactate + NAD(+)  (intracellular)

23. Succinate:ubiquinone oxidoreductase, EC 1.3.5.1
   succinate(2-) + Ubiquinone ⇌ Ubiquinol + fumarate(2-)  (intracellular)
   Genes: CTL0854 or CTL0855

Subsystem: Pyruvate metabolism